# De Novo Triacylglycerol Biosynthesis TG(18:2(9Z,12Z)/20:0/22:2(13Z,16Z)) (SMP0090739, PW091759)

Organism: Rattus norvegicus
Category: Metabolic

## Summary
A triglyceride (TG, triacylglycerol, TAG, or triacylglyceride) is an ester derived from glycerol and three fatty acids. Triglycerides are the main constituents of body fat in humans and other animals, as well as vegetable fat. They are also present in the blood to enable the bidirectional transference of adipose fat and blood glucose from the liver, and are a major component of human skin oils (Wikipedia). De novo biosynthesis of triglycerides is also known as the phosphatidic acid pathway, and it is mainly associated with the liver and adipose tissue. All membrane-localized enzymes are coloured dark green in the image. First, dihydroxyacetone phosphate (or glycerone phosphate) from glycolysis is used by the cytosolic enzyme glycerol-3-phosphate dehydrogenase [NAD(+)] to synthesize sn-glycerol 3-phosphate. Second, the mitochondrial outer membrane enzyme glycerol-3-phosphate acyltransferase esterifies an acyl-group to the sn-1 position of sn-glycerol 3-phosphate to form 1-acyl-sn-glycerol 3-phosphate (lysophosphatidic acid or LPA). The next three steps are localized to the endoplasmic reticulum membrane. The enzyme 1-acyl-sn-glycerol-3-phosphate acyltransferase converts LPA into phosphatidic acid (1,2-diacyl-sn-glycerol 3-phosphate) by esterifying an acyl-group to the sn-2 position of the glycerol backbone. Next, magnesium-dependent phosphatidate phosphatase catalyzes the conversion of phosphatidic acid into diacylglycerol. Last, the enzyme diacylglycerol O-acyltransferase synthesizes triacylglycerol from diacylglycerol and a fatty acyl-CoA.

## Steps
1. NADH + Dihydroxyacetone phosphate + Hydrogen Ion => NAD + Glycerol 3-phosphate; catalysed by Glycerol-3-phosphate dehydrogenase [NAD(+)], cytoplasmic (Gpd1l)
2. Linoleoyl-CoA + Glycerol 3-phosphate => Coenzyme A + LPA(18:2(9Z,12Z)/0:0); catalysed by Glycerol-3-phosphate acyltransferase 2, mitochondrial (Gpat2)
3. Transport: LPA(18:2(9Z,12Z)/0:0) [Mitochondrial Outer Membrane] => LPA(18:2(9Z,12Z)/0:0) [Endoplasmic Reticulum Membrane]
4. Eicosanoyl-CoA + LPA(18:2(9Z,12Z)/0:0) => Coenzyme A + PA(18:2(9Z,12Z)/20:0); catalysed by 1-acylglycerol-3-phosphate O-acyltransferase 1
5. PA(18:2(9Z,12Z)/20:0) + Water => DG(18:2(9Z,12Z)/20:0/0:0) + Phosphate; catalysed by Lipin 2
6. Docosadienoyl-CoA + DG(18:2(9Z,12Z)/20:0/0:0) => Coenzyme A + TG(18:2(9Z,12Z)/20:0/22:2(13Z,16Z)); catalysed by Diacylglycerol O-acyltransferase (Dgat1)

## Linked pathways
Glycolysis via Dihydroxyacetone phosphate

## Proteins
Glycerol-3-phosphate dehydrogenase [NAD(+)] (Gpd1l, D3ZAP9); Glycerol-3-phosphate acyltransferase 2, mitochondrial (Gpat2, D3ZI76); 1-acylglycerol-3-phosphate O-acyltransferase 1; Lipin 2; Diacylglycerol O-acyltransferase 1 (Dgat1, Q9ERM3)

## Metabolites
Coenzyme A; DG(18:2(9Z,12Z)/20:0/0:0); Dihydroxyacetone phosphate; Docosadienoyl-CoA; Eicosanoyl-CoA; Glycerol 3-phosphate; Hydrogen Ion; LPA(18:2(9Z,12Z)/0:0); Linoleoyl-CoA; NAD; NADH; PA(18:2(9Z,12Z)/20:0); Phosphate; TG(18:2(9Z,12Z)/20:0/22:2(13Z,16Z)); Water